One subsystem of Gut microbiome atlas model msp_1259c, a genome-scale metabolic model of Clostridiales bacterium S5-A14a (metagenomic species pangenome msp_1259c): 143 reactions.
The model file names no subsystems; reactions are grouped by the subsystem or pathway that their identifiers have in BiGG, VMH, KEGG or MetaCyc, so a group may be only a fragment of its pathway.

reaction | equation | compartment | EC | gene rule | PMID
t_Cl | Cl- [boundary] <=> Cl- [cytosol] | several | - | - | -
t_Sulfate | Sulfate [boundary] <=> Sulfate [cytosol] | several | - | - | -
t_Cu2+ | Cu2+ [boundary] <=> Cu2+ [cytosol] | several | - | - | -
t_Mg | Mg [boundary] <=> Mg [cytosol] | several | - | - | -
t_Ca2+ | Ca2+ [boundary] <=> Ca2+ [cytosol] | several | - | - | -
t_NH3 | NH3 [boundary] <=> NH3 [cytosol] | several | - | - | -
t_H2O | H2O [boundary] <=> H2O [cytosol] | several | - | - | -
t_Biomass | Biomass [boundary] <=> Biomass [cytosol] | several | - | - | -
t_Butyrate | Butyrate [boundary] <=> Butyrate [cytosol] | several | - | - | -
t_D-Lactate | D-Lactate [boundary] <=> D-Lactate [cytosol] | several | - | - | -
t_Ethanol | Ethanol [boundary] <=> Ethanol [cytosol] | several | - | - | -
t_Formate | Formate [boundary] <=> Formate [cytosol] | several | - | - | -
t_L-Lactate | L-Lactate [boundary] <=> L-Lactate [cytosol] | several | - | - | -
t_Nitrite | Nitrite [boundary] <=> Nitrite [cytosol] | several | - | - | -
t_Phosphate | Phosphate [boundary] <=> Phosphate [cytosol] | several | - | - | -
t_Propionate | Propionate [boundary] <=> Propionate [cytosol] | several | - | - | -
t_O2 | O2 [boundary] <=> O2 [cytosol] | several | - | - | -
t_D-Glucose | D-Glucose [boundary] <=> D-Glucose [cytosol] | several | - | - | -
t_CO2 | CO2 [boundary] <=> CO2 [cytosol] | several | - | - | -
t_Acetate | Acetate [boundary] <=> Acetate [cytosol] | several | - | - | -
t_Succinate | Succinate [boundary] <=> Succinate [cytosol] | several | - | - | -
t_H2S | H2S [boundary] <=> H2S [cytosol] | several | - | - | -
t_Fe2 | Fe2+ [boundary] <=> Fe2+ [cytosol] | several | - | - | -
t_fe3 | fe3 [boundary] <=> fe3 [cytosol] | several | - | - | -
t_Acetaldehyde | Acetaldehyde [boundary] <=> Acetaldehyde [cytosol] | several | - | - | -
t_Adenosine | Adenosine [boundary] <=> Adenosine [cytosol] | several | - | - | -
t_Allantoin | Allantoin [boundary] <=> Allantoin [cytosol] | several | - | - | -
t_AMP | AMP [boundary] <=> AMP [cytosol] | several | - | - | -
t_BIOT | BIOT [boundary] <=> BIOT [cytosol] | several | - | - | -
t_Choline | Choline [boundary] <=> Choline [cytosol] | several | - | - | -
t_Cytidine | Cytidine [boundary] <=> Cytidine [cytosol] | several | - | - | -
t_Cytosine | Cytosine [boundary] <=> Cytosine [cytosol] | several | - | - | -
t_DAlanine | D-Alanine [boundary] <=> D-Alanine [cytosol] | several | - | - | -
t_Deoxyadenosine | Deoxyadenosine [boundary] <=> Deoxyadenosine [cytosol] | several | - | - | -
t_Deoxycytidine | Deoxycytidine [boundary] <=> Deoxycytidine [cytosol] | several | - | - | -
t_Deoxyguanosine | Deoxyguanosine [boundary] <=> Deoxyguanosine [cytosol] | several | - | - | -
t_Deoxyinosine | Deoxyinosine [boundary] <=> Deoxyinosine [cytosol] | several | - | - | -
t_Deoxyuridine | Deoxyuridine [boundary] <=> Deoxyuridine [cytosol] | several | - | - | -
t_DRibose | D-Ribose [boundary] <=> D-Ribose [cytosol] | several | - | - | -
t_DSerine | D-Serine [boundary] <=> D-Serine [cytosol] | several | - | - | -
t_Glycerol | Glycerol [boundary] <=> Glycerol [cytosol] | several | - | - | -
t_GSH | GSH [boundary] <=> GSH [cytosol] | several | - | - | -
t_Guanine | Guanine [boundary] <=> Guanine [cytosol] | several | - | - | -
t_H2S2O3 | H2S2O3 [boundary] <=> H2S2O3 [cytosol] | several | - | - | -
t_Heme | Heme [boundary] <=> Heme [cytosol] | several | - | - | -
t_Homocysteine | Homocysteine [boundary] <=> Homocysteine [cytosol] | several | - | - | -
t_HYXN | HYXN [boundary] <=> HYXN [cytosol] | several | - | - | -
t_Inosine | Inosine [boundary] <=> Inosine [cytosol] | several | - | - | -
t_LACT | LACT [boundary] <=> LACT [cytosol] | several | - | - | -
t_LAlanine | L-Alanine [boundary] <=> L-Alanine [cytosol] | several | - | - | -
t_LArabinose | L-Arabinose [boundary] <=> L-Arabinose [cytosol] | several | - | - | -
t_LArginine | L-Arginine [boundary] <=> L-Arginine [cytosol] | several | - | - | -
t_LAsparagine | L-Asparagine [boundary] <=> L-Asparagine [cytosol] | several | - | - | -
t_LAspartate | L-Aspartate [boundary] <=> L-Aspartate [cytosol] | several | - | - | -
t_LCysteine | L-Cysteine [boundary] <=> L-Cysteine [cytosol] | several | - | - | -
t_LGlutamate | L-Glutamate [boundary] <=> L-Glutamate [cytosol] | several | - | - | -
t_LGlutamine | L-Glutamine [boundary] <=> L-Glutamine [cytosol] | several | - | - | -
t_LHistidine | L-Histidine [boundary] <=> L-Histidine [cytosol] | several | - | - | -
t_LInositol | L-Inositol [boundary] <=> L-Inositol [cytosol] | several | - | - | -
t_LIsoleucine | L-Isoleucine [boundary] <=> L-Isoleucine [cytosol] | several | - | - | -
t_LLeucine | L-Leucine [boundary] <=> L-Leucine [cytosol] | several | - | - | -
t_LLysine | L-Lysine [boundary] <=> L-Lysine [cytosol] | several | - | - | -
t_LMethionine | L-Methionine [boundary] <=> L-Methionine [cytosol] | several | - | - | -
t_LPhenylalanine | L-Phenylalanine [boundary] <=> L-Phenylalanine [cytosol] | several | - | - | -
t_LThreonine | L-Threonine [boundary] <=> L-Threonine [cytosol] | several | - | - | -
t_LTryptophan | L-Tryptophan [boundary] <=> L-Tryptophan [cytosol] | several | - | - | -
t_LTyrosine | L-Tyrosine [boundary] <=> L-Tyrosine [cytosol] | several | - | - | -
t_LValine | L-Valine [boundary] <=> L-Valine [cytosol] | several | - | - | -
t_Maltose | Maltose [boundary] <=> Maltose [cytosol] | several | - | - | -
t_Niacin | Niacin [boundary] <=> Niacin [cytosol] | several | - | - | -
t_Ornithine | Ornithine [boundary] <=> Ornithine [cytosol] | several | - | - | -
t_PPi | PPi [boundary] <=> PPi [cytosol] | several | - | - | -
t_XAN | XAN [boundary] <=> XAN [cytosol] | several | - | - | -
t_5Deoxyadenosine | 5'-Deoxyadenosine [boundary] <=> 5'-Deoxyadenosine [cytosol] | several | - | - | -
t_Acetoacetate | Acetoacetate [boundary] <=> Acetoacetate [cytosol] | several | - | - | -
t_Calomide | Calomide [boundary] <=> Calomide [cytosol] | several | - | - | -
t_Cbl | Cbl [boundary] <=> Cbl [cytosol] | several | - | - | -
t_Citrate | Citrate [boundary] <=> Citrate [cytosol] | several | - | - | -
t_CysGly | Cys-Gly [boundary] <=> Cys-Gly [cytosol] | several | - | - | -
t_Dulcose | Dulcose [boundary] <=> Dulcose [cytosol] | several | - | - | -
t_Glycine | Glycine [boundary] <=> Glycine [cytosol] | several | - | - | -
t_Glycolaldehyde | Glycolaldehyde [boundary] <=> Glycolaldehyde [cytosol] | several | - | - | -
t_LProline | L-Proline [boundary] <=> L-Proline [cytosol] | several | - | - | -
t_Methanol | Methanol [boundary] <=> Methanol [cytosol] | several | - | - | -
t_NAcetylDglucosamine | N-Acetyl-D-glucosamine [boundary] <=> N-Acetyl-D-glucosamine [cytosol] | several | - | - | -
t_PM | PM [boundary] <=> PM [cytosol] | several | - | - | -
t_Putrescine | Putrescine [boundary] <=> Putrescine [cytosol] | several | - | - | -
t_Pyridoxal | Pyridoxal [boundary] <=> Pyridoxal [cytosol] | several | - | - | -
t_Riboflavin | Riboflavin [boundary] <=> Riboflavin [cytosol] | several | - | - | -
t_Sorbitol | Sorbitol [boundary] <=> Sorbitol [cytosol] | several | - | - | -
t_Spermidine | Spermidine [boundary] <=> Spermidine [cytosol] | several | - | - | -
t_Thiamin | Thiamin [boundary] <=> Thiamin [cytosol] | several | - | - | -
t_Thymidine | Thymidine [boundary] <=> Thymidine [cytosol] | several | - | - | -
t_Thyminose | Thyminose [boundary] <=> Thyminose [cytosol] | several | - | - | -
t_Uracil | Uracil [boundary] <=> Uracil [cytosol] | several | - | - | -
t_Uridine | Uridine [boundary] <=> Uridine [cytosol] | several | - | - | -
t_Mn2+ | Mn2+ [boundary] <=> Mn2+ [cytosol] | several | - | - | -
t_Formaldehyde | Formaldehyde [boundary] <=> Formaldehyde [cytosol] | several | - | - | -
t_Fumarate | Fumarate [boundary] <=> Fumarate [cytosol] | several | - | - | -
t_Oxidized glutathione | Oxidized glutathione [boundary] <=> Oxidized glutathione [cytosol] | several | - | - | -
t_Adenine | Adenine [boundary] <=> Adenine [cytosol] | several | - | - | -
t_Nicotinamide | Nicotinamide [boundary] <=> Nicotinamide [cytosol] | several | - | - | -
t_Co2+ | Co2+ [boundary] <=> Co2+ [cytosol] | several | - | - | -
t_D-Glutamate | D-Glutamate [boundary] <=> D-Glutamate [cytosol] | several | - | - | -
t_Chorismate | Chorismate [boundary] <=> Chorismate [cytosol] | several | - | - | -
t_Folate | Folate [boundary] <=> Folate [cytosol] | several | - | - | -
t_N-Acetyl-D-mannosamine | N-Acetyl-D-mannosamine [boundary] <=> N-Acetyl-D-mannosamine [cytosol] | several | - | - | -
t_Siroheme | Siroheme [boundary] <=> Siroheme [cytosol] | several | - | - | -
t_Menaquinone 7 | Menaquinone 7 [boundary] <=> Menaquinone 7 [cytosol] | several | - | - | -
NADH dehydrogenase (menaquinone-7 & 4 protons) | NADH [cytosol] + 5 H+ [cytosol] + Menaquinone 7 [cytosol] => NAD [cytosol] + mql7 [cytosol] + 4 H+ [extracellularC] | several | 1.6.5.3 | - | -
NADH dehydrogenase (Menaquinone 7 & 2 protons) | NADH [cytosol] + 3 H+ [cytosol] + Menaquinone 7 [cytosol] => NAD [cytosol] + mql7 [cytosol] + 2 H+ [extracellularC] | several | - | - | -
t_2-Demethylmenaquinone 8 | 2-Demethylmenaquinone 8 [boundary] <=> 2-Demethylmenaquinone 8 [cytosol] | several | - | - | -
NADH dehydrogenase (demethylmenaquinone-8 & 3 protons) (periplasm) | NADH [cytosol] + 2-Demethylmenaquinone 8 [cytosol] + H+ [extracellularC] => NAD [cytosol] + 2-Demethylmenaquinol 8 [cytosol] | several | 1.6.5.3 | - | -
NADH dehydrogenase (demethylmenaquinone-8 & 2.8 protons) | NADH [cytosol] + 3.8 H+ [cytosol] + 2-Demethylmenaquinone 8 [cytosol] => NAD [cytosol] + 2-Demethylmenaquinol 8 [cytosol] + 2.8 H+ [extracellularC] | several | 1.6.5.3 | - | -
t_Menaquinone 8 | Menaquinone 8 [boundary] <=> Menaquinone 8 [cytosol] | several | - | - | -
NADH dehydrogenase (menaquinone-8 & 3 protons) (periplasm) | NADH [cytosol] + 4 H+ [cytosol] + Menaquinone 8 [cytosol] => NAD [cytosol] + Menaquinol 8 [cytosol] + 3 H+ [extracellularC] | several | 1.6.5.3 | - | -
NADH dehydrogenase (menaquinone-8 & 2 protons) | NADH [cytosol] + 3 H+ [cytosol] + Menaquinone 8 [cytosol] => NAD [cytosol] + Menaquinol 8 [cytosol] + 2 H+ [extracellularC] | several | 1.6.5.3 | - | -
t_Ubiquinone-8 | Ubiquinone-8 [boundary] <=> Ubiquinone-8 [cytosol] | several | - | - | -
t_2-Oxobutyrate | 2-Oxobutyrate [boundary] <=> 2-Oxobutyrate [cytosol] | several | - | - | -
t_Neu5Ac | Neu5Ac [boundary] <=> Neu5Ac [cytosol] | several | - | - | -
t_Glycerol-3-phosphate | Glycerol-3-phosphate [boundary] <=> Glycerol-3-phosphate [cytosol] | several | - | - | -
t_H+ | H+ [boundary] <=> H+ [cytosol] | several | - | - | -
t_indol | indol [boundary] <=> indol [cytosol] | several | - | - | -
t_Nicotinamide ribonucleotide | Nicotinamide ribonucleotide [boundary] <=> Nicotinamide ribonucleotide [cytosol] | several | - | - | -
t_PAN | PAN [boundary] <=> PAN [cytosol] | several | - | - | -
t_Pyridoxal phosphate | Pyridoxal phosphate [boundary] <=> Pyridoxal phosphate [cytosol] | several | - | - | -
t_Zn2+ | Zn2+ [boundary] <=> Zn2+ [cytosol] | several | - | - | -
t_1,2-Diacyl-sn-glycerol dioctadecanoyl | 1,2-Diacyl-sn-glycerol dioctadecanoyl [boundary] <=> 1,2-Diacyl-sn-glycerol dioctadecanoyl [cytosol] | several | - | - | -
t_meso-2,6-Diaminopimelate | meso-2,6-Diaminopimelate [boundary] <=> meso-2,6-Diaminopimelate [cytosol] | several | - | - | -
t_L-Serine | L-Serine [boundary] <=> L-Serine [cytosol] | several | - | - | -
t_D-Fructose | D-Fructose [boundary] <=> D-Fructose [cytosol] | several | - | - | -
t_beta D-Galactose | beta D-Galactose [boundary] <=> beta D-Galactose [cytosol] | several | - | - | -
t_Starch | Starch [boundary] <=> Starch [cytosol] | several | - | - | -
t_octanoate | octanoate [boundary] <=> octanoate [cytosol] | several | - | - | -
t_Amylose | Amylose [boundary] <=> Amylose [cytosol] | several | - | - | -
t_Isovaleric_acid | Isovaleric acid [boundary] <=> Isovaleric acid [cytosol] | several | - | - | -
t_H2O2 | H2O2 [boundary] <=> H2O2 [cytosol] | several | - | - | -
NADH dehydrogenase (ubiquinone-8 & 3 protons) (periplasm) | NADH [cytosol] + 4 H+ [cytosol] + Ubiquinone-8 [cytosol] => NAD [cytosol] + Ubiquinol-8 [cytosol] + 3 H+ [extracellularC] | several | 1.6.5.3 | - | -
NADH:ubiquinone oxidoreductase | QH2 [cytosol] => Q [cytosol] + 2 H+ [extracellularC] | several | 1.6.5.3, 1.6.99.3 | - | -
NADH dehydrogenase (ubiquinone-8 & 4 protons) | NADH [cytosol] + 5 H+ [cytosol] + Ubiquinone-8 [cytosol] => NAD [cytosol] + Ubiquinol-8 [cytosol] + 4 H+ [extracellularC] | several | 1.6.5.3 | - | -
NADH dehydrogenase (methylmenaquinone-7 & 4 protons) | NADH [cytosol] + 5 H+ [cytosol] + methylmenaquinone 7 [cytosol] => NAD [cytosol] + methymenaquinol 7 [cytosol] + 4 H+ [extracellularC] | several | 1.6.5.3 | - | -
NADH dehydrogenase (ubiquinone-8 & 3.5 protons) | NADH [cytosol] + 4.5 H+ [cytosol] + Ubiquinone-8 [cytosol] => NAD [cytosol] + Ubiquinol-8 [cytosol] + 3.5 H+ [extracellularC] | several | 1.6.5.3 | - | -
t_Sulfite | Sulfite [boundary] <=> Sulfite [cytosol] | several | - | - | -

Subsystem: Transport